# Base excision repair - Chryseobacterium sp. PMSZPI
KEGG pathway chrr03410
Organism: Chryseobacterium sp. PMSZPI (Prokaryotes > Bacteria > Bacteroidota > Chryseobacterium)
Derived from the reference map by orthology, which does not show that the pathway is active here.
Only part of this genome's gene assignments is listed here.
Class: Genetic Information Processing > Replication and repair

[Genes]
- ligA (ACL0VS_14480): DNA ligase (NAD+) [K01972; EC 6.5.1.2]
- polA (ACL0VS_14325): DNA polymerase I [K02335; EC 2.7.7.7]
- mutY (ACL0VS_15205): A/G-specific adenine glycosylase [K03575; EC 3.2.2.31]
- recJ (ACL0VS_11620): single-stranded-DNA-specific exonuclease [K07462; EC 3.1.-.-]
